Amino sugar and nucleotide sugar metabolism in Lacticaseibacillus casei
Subsystem of Lactobacillus casei strain BM-LC14617 (Tjmoutinho/Lactobacillus), a genome-scale metabolic model of Lacticaseibacillus casei. It holds 13 reactions and 18 genes.
The model file names no subsystems; reactions are grouped by the subsystem or pathway that their identifiers have in BiGG, VMH, KEGG or MetaCyc, so a group may be only a fragment of its pathway.

- N-Acetyl-D-glucosamine 6-phosphate ⇌ N-Acetyl-D-glucosamine1-phosphate in the cytosol. N-Acetyl-D-glucosamine 1-phosphate 1,6-phosphomutase (EC 5.4.2.3), encoded by 1582__SBML_DOT1SBML_DOT__peg_._1132 or 1582__SBML_DOT1SBML_DOT__peg_._1133 or 1582__SBML_DOT1SBML_DOT__peg_._1747 or 1582__SBML_DOT1SBML_DOT__peg_._1748.
- UTP + N-Acetyl-D-glucosamine1-phosphate ⇌ PPi + UDP-N-acetylglucosamine in the cytosol. UTP:N-acetyl-alpha-D-glucosamine-1-phosphate uridylyltransferase (EC 2.7.7.23), encoded by (1582__SBML_DOT1SBML_DOT__peg_._1381 and 1582__SBML_DOT1SBML_DOT__peg_._1381) or 1582__SBML_DOT1SBML_DOT__peg_._2028.
- UDP-N-acetylglucosamine ⇌ UDP-N-acetyl-D-galactosamine in the cytosol. UDP-N-acetyl-D-glucosamine 4-epimerase (EC 5.1.3.2, 5.1.3.7), encoded by 1582__SBML_DOT1SBML_DOT__peg_._1888 or 1582__SBML_DOT1SBML_DOT__peg_._2435.
- UDP-N-acetylglucosamine + Phosphoenolpyruvate ⇌ Phosphate + UDP-N-acetylglucosamine enolpyruvate in the cytosol. Phosphoenolpyruvate:UDP-N-acetyl-D-glucosamine 1-carboxyvinyl-transferase (EC 2.5.1.7), encoded by 1582__SBML_DOT1SBML_DOT__peg_._1397.
- NADP + UDP-MurNAc ⇌ NADPH + H+ + UDP-N-acetylglucosamine enolpyruvate in the cytosol. UDP-N-acetylmuramate:NADP+ oxidoreductase (EC 1.1.1.158, 1.3.1.98), encoded by 1582__SBML_DOT1SBML_DOT__peg_._1778.
- UDP-N-acetylglucosamine → UDP-N-acetyl-D-mannosamine in the cytosol. UDP-N-acetyl-D-glucosamine 2-epimerase (EC 5.1.3.14), no gene assigned.
- H2O + N-Acetyl-D-glucosamine 6-phosphate ⇌ Acetate + D-Glucosamine phosphate in the cytosol. N-Acetyl-D-glucosamine-6-phosphate amidohydrolase (EC 3.5.1.25), encoded by 1582__SBML_DOT1SBML_DOT__peg_._1729 or 1582__SBML_DOT1SBML_DOT__peg_._530.
- H2O + D-Glucosamine phosphate → NH3 + D-fructose-6-phosphate in the cytosol. D-glucosamine-6-phosphate aminohydrolase (ketol isomerizing) (EC 3.5.99.6), encoded by 1582__SBML_DOT1SBML_DOT__peg_._1978.
- D-Glucosamine1-phosphate ⇌ D-Glucosamine phosphate in the cytosol. D-Glucosamine 1-phosphate 1,6-phosphomutase (EC 5.4.2.10), encoded by 1582__SBML_DOT1SBML_DOT__peg_._1796 or 1582__SBML_DOT1SBML_DOT__peg_._545.
- ATP + N-Acetyl-D-mannosamine ⇌ ADP + H+ + N-Acetylmannosamine 6-phosphate in the cytosol. ATP:N-acyl-D-mannosamine 6-phosphotransferase (EC 2.7.1.60), encoded by 1582__SBML_DOT1SBML_DOT__peg_._1921.
- UDP-glucose ⇌ H2O + UDP-4-oxo-6-deoxy-D-glucose in the cytosol. UDP-glucose 4,6-hydro-lyase (UDP-4-dehydro-6-deoxy-D-glucose-forming) (EC 4.2.1.76), encoded by 1582__SBML_DOT1SBML_DOT__peg_._794.
- Acetyl-CoA + D-Glucosamine1-phosphate → CoA + H+ + N-Acetyl-D-glucosamine1-phosphate in the cytosol. Acetyl-CoA:D-glucosamine-1-phosphate N-acetyltransferase (EC 2.3.1.157), encoded by 1582__SBML_DOT1SBML_DOT__peg_._1381 and 1582__SBML_DOT1SBML_DOT__peg_._1381.
- ATP + D-Galacturonate ⇌ ADP + H+ + D-Galacturonate 1-phosphate in the cytosol. ATP:D-galacturonate 1-phosphotransferase (EC 2.7.1.44), encoded by 1582__SBML_DOT1SBML_DOT__peg_._2579.